Cysteine Metabolism in an organism or community that the file does not name
Subsystem of iECDH1ME8569_1439 (pascalaldo/bigg_models_data), a genome-scale metabolic model of an organism or community that the file does not name. It holds 14 reactions and 24 genes.
The model file names no subsystems; reactions are grouped by the subsystem or pathway that their identifiers have in BiGG, VMH, KEGG or MetaCyc, so a group may be only a fragment of its pathway.

1. alanyl aminopeptidase (cys-gly) (AMPTASECG), EC 3.4.11.1, 3.4.11.2, 3.4.11.23
   Cys-Gly + H2O => L-Cysteine + Glycine  (cytosol)
   Genes: ECDH1ME8569_0225 or ECDH1ME8569_0883 or ECDH1ME8569_4114 or ECDH1ME8569_2450

2. Cysteine Desulfhydrase (CYSDS), EC 4.4.1.1, 4.4.1.28, 4.4.1.8
   L-Cysteine + H2O => Hydrogen sulfide + Ammonium + Pyruvate  (cytosol)
   Genes: ECDH1ME8569_3596 or ECDH1ME8569_2906

3. cysteine synthase (CYSS), EC 2.5.1.47, 2.5.1.65
   O-Acetyl-L-serine + Hydrogen sulfide => Acetate + L-Cysteine + H+  (cytosol)
   Genes: ECDH1ME8569_2348 or ECDH1ME8569_2355

4. D-cysteine desulfhydrase (CYSDDS), EC 4.4.1.15
   D-Cysteine + H2O => Hydrogen sulfide + Ammonium + Pyruvate  (cytosol)
   Genes: ECDH1ME8569_1859

5. L-cysteine sulfinic acid desulfurase (CYSSADS), EC 4.1.1.12, 4.4.1.1
   3-Sulfino-L-alanine + 2 H+ => L-Alanine + sulfur dioxide  (cytosol)
   Genes: ECDH1ME8569_2720

6. 3-mercaptopyruvate sulfurtransferase (MCPST), EC 2.8.1.2
   Hydrogen cyanide + Mercaptopyruvate => H+ + Pyruvate + Thiocyanate  (cytosol)
   Genes: ECDH1ME8569_2448

7. Sulfate adenyltransferase (SADT2), EC 2.7.7.4
   ATP + GTP + H2O + Sulfate => Adenosine 5'-phosphosulfate + GDP + Phosphate + Diphosphate  (cytosol)
   Genes: ECDH1ME8569_2661 and ECDH1ME8569_2662

8. adenylyl-sulfate kinase (ADSK), EC 2.7.1.25
   Adenosine 5'-phosphosulfate + ATP => ADP + H+ + 3'-Phosphoadenylyl sulfate  (cytosol)
   Genes: ECDH1ME8569_2660

9. phosphoadenylyl-sulfate reductase (thioredoxin) (PAPSR), EC 1.8.4.8
   3'-Phosphoadenylyl sulfate + Reduced thioredoxin => 2 H+ + Adenosine 3',5'-bisphosphate + Sulfite + Oxidized thioredoxin  (cytosol)
   Genes: (ECDH1ME8569_2672 and ECDH1ME8569_2509) or (ECDH1ME8569_2672 and ECDH1ME8569_3662)

10. 3',5'-bisphosphate nucleotidase (BPNT), EC 3.1.3.7, 3.1.3.97
   H2O + Adenosine 3',5'-bisphosphate => AMP + Phosphate  (cytosol)
   Genes: ECDH1ME8569_4071

11. phosphoadenylyl-sulfate reductase (glutaredoxin) (PAPSR2), EC 1.8.4.8
   glutaredoxin (reduced) + 3'-Phosphoadenylyl sulfate => glutaredoxin (oxidized) + 2 H+ + Adenosine 3',5'-bisphosphate + Sulfite  (cytosol)
   Genes: (ECDH1ME8569_2672 and ECDH1ME8569_0801) or (ECDH1ME8569_2672 and ECDH1ME8569_0999) or (ECDH1ME8569_2672 and ECDH1ME8569_1598) or (ECDH1ME8569_2672 and ECDH1ME8569_3495)

12. serine O-acetyltransferase (SERAT), EC 2.3.1.30
   Acetyl-CoA + L-Serine <=> O-Acetyl-L-serine + CoA  (cytosol)
   Genes: ECDH1ME8569_3492

13. O-acetyl-L-serine sulfhydrylase (SLCYSS), EC 2.5.1.47
   O-Acetyl-L-serine + Thiosulfate => Acetate + S-Sulfo-L-cysteine  (cytosol)
   Genes: EcDH1_1240

14. S-sulfo-L-cysteine sulfite lyase (SCYSSL)
   2 Reduced glutathione + S-Sulfo-L-cysteine => L-Cysteine + Oxidized glutathione + H+ + Sulfite  (cytosol)